One subsystem of SRR9206118.asm1 (Gibbons-Lab/2021_microbiome_course_data), a genome-scale metabolic model of an organism or community that the file does not name: 89 reactions and 5 genes.
The model file names no subsystems; reactions are grouped by the subsystem or pathway that their identifiers have in BiGG, VMH, KEGG or MetaCyc, so a group may be only a fragment of its pathway.

1. 23cAMP transport via diffusion (extracellular to periplasm)
   2',3'-Cyclic AMP [extracellular space] <=> 2',3'-Cyclic AMP [periplasm]
   MetaNetX MNXR94718

2. 23cCMP transport via diffusion (extracellular to periplasm)
   2',3'-Cyclic CMP [extracellular space] <=> 2',3'-Cyclic CMP [periplasm]
   MetaNetX MNXR94720

3. 23cGMP transport via diffusion (extracellular to periplasm)
   2',3'-Cyclic GMP [extracellular space] <=> 2',3'-Cyclic GMP [periplasm]
   MetaNetX MNXR94721

4. 23cUMP transport via diffusion (extracellular to periplasm)
   2',3'-Cyclic UMP [extracellular space] <=> 2',3'-Cyclic UMP [periplasm]
   MetaNetX MNXR94726

5. LalaDgluMdap (tripeptide) transport via diffusion (extracellular to periplasm)
   L-alanine-D-glutamate-meso-2,6-diaminoheptanedioate [extracellular space] <=> L-alanine-D-glutamate-meso-2,6-diaminoheptanedioate [periplasm]
   MetaNetX MNXR94971

6. LalaDgluMdapDala (pentapeptide) transport via diffusion (extracellular to periplasm)
   L-alanine-D-glutamate-meso-2,6-diaminoheptanedioate-D-alanine [extracellular space] <=> L-alanine-D-glutamate-meso-2,6-diaminoheptanedioate-D-alanine [periplasm]
   MetaNetX MNXR95051

7. Adenine transport via diffusion (extracellular to periplasm)
   Adenine [extracellular space] <=> Adenine [periplasm]
   MetaNetX MNXR95445

8. L-alanine transport via diffusion (extracellular to periplasm)
   L-Alanine [extracellular space] <=> L-Alanine [periplasm]
   MetaNetX MNXR95706

9. Allose transport via diffusion (extracellular to periplasm)
   D-Allose [extracellular space] <=> D-Allose [periplasm]
   MetaNetX MNXR95776

10. GlcNAc-anhMurNAc transport via diffusion (extracellular to periplasm)
   N-Acetyl-D-glucosamine(anhydrous)N-Acetylmuramic acid [extracellular space] <=> N-Acetyl-D-glucosamine(anhydrous)N-Acetylmuramic acid [periplasm]
   MetaNetX MNXR95839

11. L-arginine transport via diffusion (extracellular to periplasm)
   L-Arginine [extracellular space] <=> L-Arginine [periplasm]
   Rhea 32143, 32144; MetaNetX MNXR95951

12. L-asparagine transport via diffusion (extracellular to periplasm)
   L-Asparagine [extracellular space] <=> L-Asparagine [periplasm]
   MetaNetX MNXR96069

13. Arsenite transport via diffusion (extracellular to periplasm)
   Arsenite [extracellular space] <=> Arsenite [periplasm]
   MetaNetX MNXR96073

14. Cadmium (Cd+2) transport via diffusion (extracellular to periplasm)
   Cadmium [extracellular space] <=> Cadmium [periplasm]
   Rhea 28707, 28708; MetaNetX MNXR96499

15. Choline transport via diffusion (extracellular to periplasm)
   Choline [extracellular space] <=> Choline [periplasm]
   Rhea 32751, 32752; MetaNetX MNXR96693

16. Cellobiose transport transport via diffusion extracellular to periplasm
   Cellobiose [extracellular space] <=> Cellobiose [periplasm]
   MetaNetX MNXR96760

17. Chloramphenicol transport via diffusion (extracellular to periplasm)
   Chloramphenicol [extracellular space] <=> Chloramphenicol [periplasm]
   Rhea 35287, 35288; MetaNetX MNXR96808

18. CO2 transport via diffusion (extracellular to periplasm)
   CO2 [extracellular space] <=> CO2 [periplasm]
   Genes: none (spontaneous)
   MetaNetX MNXR96810

19. L-carnitine transport via diffusion (extracellular to periplasm)
   L-Carnitine [extracellular space] <=> L-Carnitine [periplasm]
   Rhea 34959, 34960; MetaNetX MNXR96906

20. DAMP transport via diffusion (extracellular to periplasm)
   DAMP [extracellular space] <=> DAMP [periplasm]
   MetaNetX MNXR97136

21. D-arabinose transport via diffusion (extracellular to periplasm)
   D Arabinose [extracellular space] <=> D Arabinose [periplasm]
   MetaNetX MNXR95912

22. Decanoate transport via diffusion (extracellular to periplasm)
   Decanoate (n-C10:0) [extracellular space] <=> Decanoate (n-C10:0) [periplasm]
   MetaNetX MNXR97181

23. DCMP transport via diffusion (extracellular to periplasm)
   DCMP [extracellular space] <=> DCMP [periplasm]
   MetaNetX MNXR97186

24. DGMP transport via diffusion (extracellular to periplasm)
   DGMP [extracellular space] <=> DGMP [periplasm]
   MetaNetX MNXR97322

25. DIMP transport via diffusion (extracellular to periplasm)
   DIMP C10H12N4O7P [extracellular space] <=> DIMP C10H12N4O7P [periplasm]
   MetaNetX MNXR97463

26. Doxorubicin transport via diffusion (extracellular to periplasm)
   Doxorubicin [extracellular space] <=> Doxorubicin [periplasm]
   Rhea 35079, 35080; MetaNetX MNXR97760

27. Deoxyribose transport via diffusion extracellular to periplasm
   Deoxyribose [extracellular space] <=> Deoxyribose [periplasm]
   MetaNetX MNXR97783

28. DTMP transport via diffusion (extracellular to periplasm)
   DTMP [extracellular space] <=> DTMP [periplasm]
   MetaNetX MNXR97806

29. DUMP transport via diffusion (extracellular to periplasm)
   DUMP [extracellular space] <=> DUMP [periplasm]
   MetaNetX MNXR97813

30. D-lactate transport via diffusion (extracellular to periplasm)
   D-Lactate [extracellular space] <=> D-Lactate [periplasm]
   MetaNetX MNXR97840

31. Iron (II) transport via diffusion (extracellular to periplasm)
   Fe2+ [extracellular space] <=> Fe2+ [periplasm]
   Genes: k141_173_10
   Rhea 28486, 28487; MetaNetX MNXR99505

32. D-fructose transport via diffusion (extracellular to periplasm)
   D-Fructose [extracellular space] <=> D-Fructose [periplasm]
   MetaNetX MNXR99663

33. L-fucose transport via diffusion (extracellular to periplasm)
   L-Fucose [extracellular space] <=> L-Fucose [periplasm]
   MetaNetX MNXR99704

34. Fusidic acid transport via diffusion (extracellular to periplasm)
   Fusidic acid [extracellular space] <=> Fusidic acid [periplasm]
   Rhea 35103, 35104; MetaNetX MNXR99717

35. Glycerophoglycerol transport via diffusion (extracellular to periplasm)
   Glycerophosphoglycerol [extracellular space] <=> Glycerophosphoglycerol [periplasm]
   MetaNetX MNXR99886

36. Beta D-galactose transport via diffusion (extracellular to periplasm)
   Beta D-Galactose [extracellular space] <=> Beta D-Galactose [periplasm]
   MetaNetX MNXR99953

37. D-galactarte transport via diffusion (extracellular to periplasm)
   D-Galactarate [extracellular space] <=> D-Galactarate [periplasm]
   Rhea 28478, 28479; MetaNetX MNXR99963

38. D-glucuronat transport via diffusion (extracellular to periplasm)
   D-Glucuronate [extracellular space] <=> D-Glucuronate [periplasm]
   MetaNetX MNXR100235

39. L-glutamine transport via diffusion (extracellular to periplasm)
   L-Glutamine [extracellular space] <=> L-Glutamine [periplasm]
   MetaNetX MNXR100259

40. L-glutamate transport via diffusion (extracellular to periplasm)
   L-Glutamate [extracellular space] <=> L-Glutamate [periplasm]
   MetaNetX MNXR100301

41. Glycine betaine transport via diffusion (extracellular to periplasm)
   Glycine betaine [extracellular space] <=> Glycine betaine [periplasm]
   Rhea 28943, 28944; MetaNetX MNXR100317

42. Glycolate transport via diffusion (extracellular to periplasm)
   Glycolate [extracellular space] <=> Glycolate [periplasm]
   Rhea 29447, 29448; MetaNetX MNXR100333

43. Hydrogen peroxide transport via diffusion (external)
   Hydrogen peroxide [extracellular space] <=> Hydrogen peroxide [periplasm]
   Genes: none (spontaneous)
   MetaNetX MNXR98640

44. H2O transport via diffusion (extracellular to periplasm)
   H2O [extracellular space] <=> H2O [periplasm]
   Genes: none (spontaneous)
   Rhea 29667, 29668; MetaNetX MNXR98641

45. H2s transport via diffusion (extracellular to periplasm)
   Hydrogen sulfide [extracellular space] <=> Hydrogen sulfide [periplasm]
   MetaNetX MNXR100494

46. Hydrogen transport via diffusion (extracellular to periplasm)
   Hydrogen [extracellular space] <=> Hydrogen [periplasm]
   Genes: k141_39_139 and k141_39_141
   MetaNetX MNXR100495

47. L-histidine transport via diffusion (extracellular to periplasm)
   L-Histidine [extracellular space] <=> L-Histidine [periplasm]
   MetaNetX MNXR100649

48. Hexanoate transport via diffusion (extracellular to periplasm)
   Hexanoate (n-C6:0) [extracellular space] <=> Hexanoate (n-C6:0) [periplasm]
   MetaNetX MNXR100750

49. L-isoleucine transport via diffusion (extracellular to periplasm)
   L-Isoleucine [extracellular space] <=> L-Isoleucine [periplasm]
   MetaNetX MNXR100824

50. IMP transport via diffusion (extracellular to periplasm)
   IMP [extracellular space] <=> IMP [periplasm]
   MetaNetX MNXR100831

51. Indole transport via diffusion (extracellular to periplasm)
   Indole [extracellular space] <=> Indole [periplasm]
   MetaNetX MNXR100836

52. L-alanyl-D-glutamate transport via diffusion (extracellular to periplasm)
   L-alanine-D-glutamate [extracellular space] <=> L-alanine-D-glutamate [periplasm]
   Rhea 35127, 35128; MetaNetX MNXR101003

53. L-alanyl-L-glutamate transport via diffusion (extracellular to periplasm)
   L-alanine-L-glutamate [extracellular space] <=> L-alanine-L-glutamate [periplasm]
   Rhea 35135, 35136; MetaNetX MNXR101005

54. L-leucine transport via diffusion (extracellular to periplasm)
   L-Leucine [extracellular space] <=> L-Leucine [periplasm]
   MetaNetX MNXR101057

55. L-Lyxose transport via diffusion (extracellular to periplasm)
   L-Lyxose [extracellular space] <=> L-Lyxose [periplasm]
   MetaNetX MNXR101272

56. L-lactate transport via diffusion (extracellular to periplasm)
   L-Lactate [extracellular space] <=> L-Lactate [periplasm]
   Rhea 34987, 34988; MetaNetX MNXR100999

57. D-mannose transport via diffusion (extracellular to periplasm)
   D-Mannose [extracellular space] <=> D-Mannose [periplasm]
   MetaNetX MNXR101402

58. Methanol transport via diffusion (extracellular to periplasm)
   Methanol [extracellular space] <=> Methanol [periplasm]
   Genes: none (spontaneous)
   Rhea 34871, 34872; MetaNetX MNXR101464

59. L-methionine transport via diffusion (extracellular to periplasm)
   L-Methionine [extracellular space] <=> L-Methionine [periplasm]
   MetaNetX MNXR101493

60. Magnesium (Mg+2) transport via diffusion (extracellular to periplasm)
   Magnesium [extracellular space] <=> Magnesium [periplasm]
   Genes: k141_59_2
   Rhea 29827, 29828; MetaNetX MNXR101507

61. Ammonia transport via diffusion (extracellular to periplasm)
   Ammonium [extracellular space] <=> Ammonium [periplasm]
   Genes: none (spontaneous)
   Rhea 28747, 28748; MetaNetX MNXR101950

62. Nitrite transport via diffusion (extracellular to periplasm)
   Nitrite [extracellular space] <=> Nitrite [periplasm]
   Rhea 28983, 28984; MetaNetX MNXR101912

63. Nitrate transport via diffusion (extracellular to periplasm)
   Nitrate [extracellular space] <=> Nitrate [periplasm]
   Rhea 34923, 34924; MetaNetX MNXR101992

64. Oxygen transport via diffusion (extracellular to periplasm)
   O2 [extracellular space] <=> O2 [periplasm]
   Genes: none (spontaneous)
   MetaNetX MNXR102090

65. Octanoate transport via diffusion (extracellular to periplasm)
   Octanoate (n-C8:0) [extracellular space] <=> Octanoate (n-C8:0) [periplasm]
   Rhea 29759, 29760; MetaNetX MNXR99126

66. Ornithine transport via diffusion (extracellular to periplasm)
   Ornithine [extracellular space] <=> Ornithine [periplasm]
   MetaNetX MNXR102223

67. Phenethylacetaldehyde transport via diffusion (extracellular to periplasm)
   Phenylacetaldehyde [extracellular space] <=> Phenylacetaldehyde [periplasm]
   MetaNetX MNXR102312

68. Phenethylamine transport via diffusion (extracellular to periplasm)
   Phenethylamine [extracellular space] <=> Phenethylamine [periplasm]
   Rhea 29743, 29744; MetaNetX MNXR102462

69. L-Prolinylglycine transport via diffusion (extracellular to periplasm)
   L-Prolinylglycine [extracellular space] <=> L-Prolinylglycine [periplasm]
   MetaNetX MNXR103191

70. L-proline transport via diffusion (extracellular to periplasm)
   L-Proline [extracellular space] <=> L-Proline [periplasm]
   MetaNetX MNXR103213

71. Ribose transport via diffusion (extracellular to periplasm)
   D-Ribose [extracellular space] <=> D-Ribose [periplasm]
   MetaNetX MNXR104036

72. L-rhamnose transport via diffusion (extracellular to periplasm)
   L-Rhamnose [extracellular space] <=> L-Rhamnose [periplasm]
   Rhea 34995, 34996; MetaNetX MNXR104042

73. Selenate transport via diffusion (extracellular to periplasm)
   Selenate [extracellular space] <=> Selenate [periplasm]
   Rhea 34887, 34888; MetaNetX MNXR104327

74. L-serine transport via diffusion (extracellular to periplasm)
   L-Serine [extracellular space] <=> L-Serine [periplasm]
   Rhea 35031, 35032; MetaNetX MNXR104354

75. Selenite transport via diffusion (extracellular to periplasm)
   Selenite [extracellular space] <=> Selenite [periplasm]
   Rhea 34891, 34892; MetaNetX MNXR104325

76. Sulfite transport via diffusion (extracellular to periplasm)
   Sulfite [extracellular space] <=> Sulfite [periplasm]
   MetaNetX MNXR104460

77. Sulfate transport via diffusion (extracellular to periplasm)
   Sulfate [extracellular space] <=> Sulfate [periplasm]
   Genes: k141_158_24
   Rhea 34983, 34984; MetaNetX MNXR104469

78. Sucrose transport transport via diffusion (extracellular to periplasm)
   Sucrose [extracellular space] <=> Sucrose [periplasm]
   MetaNetX MNXR104641

79. Tetrathionate transport via diffusion extracellular to periplasm
   Tetrathionate [extracellular space] <=> Tetrathionate [periplasm]
   MetaNetX MNXR104796

80. L-threonine transport via diffusion (extracellular to periplasm)
   L-Threonine [extracellular space] <=> L-Threonine [periplasm]
   Rhea 35019, 35020; MetaNetX MNXR104852

81. Trehalose transport via diffusion (extracellular to periplasm)
   Trehalose [extracellular space] <=> Trehalose [periplasm]
   Rhea 17629, 17630; MetaNetX MNXR104933

82. Tetracycline transport via diffusion (extracellular to periplasm)
   Tetracycline [extracellular space] <=> Tetracycline [periplasm]
   Rhea 35239, 35240; MetaNetX MNXR104976

83. UDP-N-acetyl-D-glucosamine transport via diffusion (extracellular to periplasm)
   UDP-N-acetyl-D-glucosamine [extracellular space] <=> UDP-N-acetyl-D-glucosamine [periplasm]
   MetaNetX MNXR105021

84. Uric acid transport
   Urate [extracellular space] <=> Urate [periplasm]

85. Uracil transport via diffusion (extracellular to periplasm)
   Uracil [extracellular space] <=> Uracil [periplasm]
   Rhea 27318, 27319; MetaNetX MNXR105147

86. L-valine transport via diffusion (extracellular to periplasm)
   L-Valine [extracellular space] <=> L-Valine [periplasm]
   Rhea 29703, 29704; MetaNetX MNXR105190

87. Xanthine transport via diffusion (extracellular to periplasm)
   Xanthine [extracellular space] <=> Xanthine [periplasm]
   MetaNetX MNXR105226

88. XMP transport via diffusion (extracellular to periplasm)
   Xanthosine 5'-phosphate [extracellular space] <=> Xanthosine 5'-phosphate [periplasm]
   MetaNetX MNXR105231

89. D-xylose transport via diffusion (extracellular to periplasm)
   D-Xylose [extracellular space] <=> D-Xylose [periplasm]
   MetaNetX MNXR105270

Genes: k141_173_10, k141_39_139, k141_39_141, k141_59_2, k141_158_24

Subsystem: Transport, Outer Membrane Porin